myb71 (jotech/gapseq): MUC-GLYCAN DEG
Organism: an organism or community that the file does not name
16 reactions and 1 gene.

- H2O + Lactose-6-phosphate => Phosphate + LACT in the cytosol. glycosyl hydrolase family 35 protein (EC 3.2.1.23), encoded by MYb71_2_2135.
- H2O + LACT => D-Glucose + Galactose in the cytosol. Lactose galactohydrolase (EC 3.2.1.23), encoded by MYb71_2_2135.
- H2O + LACT => Galactose + ALPHA-D-GLUCOSE in the cytosol. Lactose galactohydrolase (EC 3.2.1.23), encoded by MYb71_2_2135.
- H2O + LACT => beta D-Galactose + ALPHA-D-GLUCOSE in the cytosol. Lactose galactohydrolase (EC 3.2.1.23), encoded by MYb71_2_2135.
- H2O + LACT => beta-D-Glucose + beta D-Galactose in the cytosol. Lactase (EC 3.2.1.23), encoded by MYb71_2_2135.
- H2O + LacCer => beta D-Galactose + Glucocerebroside in the cytosol. beta-D-Galactosyl-1,4-beta-D-glucosylceramide galactohydrolase (EC 3.2.1.23), encoded by MYb71_2_2135.
- H2O + 3-Ketolactose => beta-D-Glucose + 3-Keto-beta-D-galactose in the cytosol. 3-Ketolactose galactohydrolase (EC 3.2.1.23), encoded by MYb71_2_2135.
- H2O + GA1 => Galactose + GA2 in the cytosol. Gal-beta1->3GalNAc-beta1->4Gal-beta1->4Glc-beta1->1'Cer galactohydrolase (EC 3.2.1.23), encoded by MYb71_2_2135.
- H2O + GM1 <=> Galactose + GM2 in the cytosol. glycosyl hydrolase family 35 protein (EC 3.2.1.23), encoded by MYb71_2_2135.
- H2O + LacCer => Galactose + Glucocerebroside in the cytosol. beta-D-Galactosyl-1,4-beta-D-glucosylceramide galactohydrolase (EC 3.2.1.23), encoded by MYb71_2_2135.
- H2O + GM1 => Galactose + GM2 in the cytosol. D-Galactosyl-N-acetyl-D-galactosaminyl-(N-acetylneuraminyl)-D- galactosyl-D-glucosylceramide galactohydrolase (EC 3.2.1.23), encoded by MYb71_2_2135.
- H2O + LacCer => Glucocerebroside + alpha-D-Galactose in the cytosol. R06099 (EC 3.2.1.23), encoded by MYb71_2_2135.
- H2O + GM1 => beta D-Galactose + GM2 in the cytosol. D-Galactosyl-N-acetyl-D-galactosaminyl-(N-acetylneuraminyl)-D- galactosyl-D-glucosylceramide galactohydrolase (EC 3.2.1.23), encoded by MYb71_2_2135.
- H2O + GM1 => GM2 + alpha-D-Galactose in the cytosol. D-Galactosyl-N-acetyl-D-galactosaminyl-(N-acetylneuraminyl)-D- galactosyl-D-glucosylceramide galactohydrolase (EC 3.2.1.23), encoded by MYb71_2_2135.
- H2O + GA1 => beta D-Galactose + GA2 in the cytosol. Gal-beta1->3GalNAc-beta1->4Gal-beta1->4Glc-beta1->1'Cer galactohydrolase (EC 3.2.1.23), encoded by MYb71_2_2135.
- H2O + GA1 => GA2 + alpha-D-Galactose in the cytosol. Gal-beta1->3GalNAc-beta1->4Gal-beta1->4Glc-beta1->1'Cer galactohydrolase (EC 3.2.1.23), encoded by MYb71_2_2135.